Transport, Inner Membrane in Nocardia seriolae
Subsystem of KBase model GCF_001865855.1, a genome-scale metabolic model of Nocardia seriolae. It holds 38 reactions and 43 genes.
The model file names no subsystems; reactions are grouped by the subsystem or pathway that their identifiers have in BiGG, VMH, KEGG or MetaCyc, so a group may be only a fragment of its pathway.

reaction | equation | compartment | EC | gene rule | PMID
rxn05167_c0: D-xylose transport via ABC system | H2O [cytosol] + ATP [cytosol] + Xylose [extracellular space] => ADP [cytosol] + Phosphate [cytosol] + H+ [cytosol] + Xylose [cytosol] | several | - | NS506_RS29735 and NS506_RS29740 and NS506_RS29730 | -
rxn05569_c0: D-glucosamine transport via PEP:Pyr PTS | Phosphoenolpyruvate [cytosol] + GLUM [extracellular space] <=> Pyruvate [cytosol] + D-Glucosamine phosphate [cytosol] | several | - | NS506_RS20465 and NS506_RS20460 | -
rxn05560_c0: D-fructose transport via PEP:Pyr PTS | Phosphoenolpyruvate [cytosol] + D-Fructose [extracellular space] <=> Pyruvate [cytosol] + D-fructose-1-phosphate [cytosol] | several | - | NS506_RS20465 and NS506_RS20460 and NS506_RS08550 | -
rxn05617_c0: mannitol transport via PEP:Pyr PTS | Phosphoenolpyruvate [cytosol] + D-Mannitol [extracellular space] <=> Pyruvate [cytosol] + D-mannitol-1-phosphate [cytosol] | several | - | NS506_RS20465 and NS506_RS20460 | -
rxn05607_c0: maltose transport via PEP:Pyr PTS | Phosphoenolpyruvate [cytosol] + Maltose [extracellular space] <=> Pyruvate [cytosol] + maltose-6-phosphate [cytosol] | several | - | NS506_RS20465 and NS506_RS20460 | -
rxn05655_c0: sucrose transport via PEP:Pyr PTS | Phosphoenolpyruvate [cytosol] + Sucrose [extracellular space] <=> Pyruvate [cytosol] + 6-Phosphosucrose [cytosol] | several | - | NS506_RS20465 and NS506_RS20460 | -
rxn05567_c0: Galactitol transport via PEP:Pyr PTS | Phosphoenolpyruvate [cytosol] + Dulcose [extracellular space] <=> Pyruvate [cytosol] + Galactitol 1-phosphate [cytosol] | several | - | NS506_RS20465 and NS506_RS20460 | -
rxn05485_c0: N-Acetyl-D-glucosamine transport via PEP:Pyr PTS | Phosphoenolpyruvate [cytosol] + N-Acetyl-D-glucosamine [extracellular space] <=> Pyruvate [cytosol] + N-Acetyl-D-glucosamine 6-phosphate [cytosol] | several | - | NS506_RS20465 and NS506_RS20460 and NS506_RS20455 | -
rxn05501_c0: arbutin transport via PEP:Pyr PTS | Phosphoenolpyruvate [cytosol] + Ursin [extracellular space] <=> Pyruvate [cytosol] + Arbutin-6P [cytosol] | several | - | NS506_RS20465 and NS506_RS20460 | -
rxn10184_c0: D-sorbitol transport via PEP:Pyr PTS | Phosphoenolpyruvate [cytosol] + Sorbitol [extracellular space] <=> Pyruvate [cytosol] + Sorbitol 6-phosphate [cytosol] | several | - | NS506_RS20465 and NS506_RS20460 | -
rxn05610_c0: D-mannose transport via PEP:Pyr PTS | Phosphoenolpyruvate [cytosol] + D-Mannose [extracellular space] <=> Pyruvate [cytosol] + D-mannose-6-phosphate [cytosol] | several | - | NS506_RS20465 and NS506_RS20460 and NS506_RS14960 | -
rxn05226_c0: D-glucose transport via PEP:Pyr PTS | D-Glucose [extracellular space] + Phosphoenolpyruvate [cytosol] <=> Pyruvate [cytosol] + D-glucose-6-phosphate [cytosol] | several | - | NS506_RS20465 and NS506_RS20460 | -
rxn02005_c0: trehalose transport via PEP:Pyr PTS | Phosphoenolpyruvate [cytosol] + TRHL [extracellular space] <=> Pyruvate [cytosol] + Trehalose 6-phosphate [cytosol] | several | - | NS506_RS20465 and NS506_RS20460 | -
rxn05158_c0: ATP phosphohydrolase (glycerol-3-phosphate-importing) | H2O [cytosol] + ATP [cytosol] + Glycerol-3-phosphate [extracellular space] => ADP [cytosol] + Phosphate [cytosol] + H+ [cytosol] + Glycerol-3-phosphate [cytosol] | several | 3.6.3.20, 7.6.2.j | (NS506_RS25770 and NS506_RS02905) or (NS506_RS02900 and NS506_RS25765) or NS506_RS02895 or (NS506_RS25755 and NS506_RS02890) | -
rxn05161_c0: nonpolar-amino-acid-transporting ATPase | H2O [cytosol] + ATP [cytosol] + L-Leucine [extracellular space] => ADP [cytosol] + Phosphate [cytosol] + H+ [cytosol] + L-Leucine [cytosol] | several | 3.6.3.22 | NS506_RS17240 or NS506_RS17255 or NS506_RS17260 or NS506_RS17250 | -
rxn10131_c0: arginine/ornithine antiporter | L-Arginine [extracellular space] + Ornithine [cytosol] <=> L-Arginine [cytosol] + Ornithine [extracellular space] | several | - | NS506_RS10985 | -
rxn05552_c0: ethanesulfonate transport via ABC system | H2O [cytosol] + ATP [cytosol] + ethanesulfonate [extracellular space] => ADP [cytosol] + Phosphate [cytosol] + H+ [cytosol] + ethanesulfonate [cytosol] | several | - | NS506_RS33965 and NS506_RS33975 and NS506_RS33970 | -
rxn05172_c0: ATP phosphohydrolase (taurine-importing) | H2O [cytosol] + ATP [cytosol] + Taurine [extracellular space] => ADP [cytosol] + Phosphate [cytosol] + H+ [cytosol] + Taurine [cytosol] | several | 3.6.3.36, 3.A.1.17.- | (NS506_RS33965 and NS506_RS33975 and NS506_RS33970) or NS506_RS16455 or NS506_RS23615 | -
rxn10136_c0: 4-aminobutyrate/glutamate antiport | L-Glutamate [extracellular space] + GABA [cytosol] <=> L-Glutamate [cytosol] + GABA [extracellular space] | several | - | NS506_RS06615 | -
rxn05175_c0: spermidine transport via ABC system | H2O [cytosol] + ATP [cytosol] + Spermidine [extracellular space] => ADP [cytosol] + Phosphate [cytosol] + H+ [cytosol] + Spermidine [cytosol] | several | 3.6.3.31 | NS506_RS18275 and NS506_RS18280 and NS506_RS18285 | -
rxn05163_c0: putrescine transport via ABC system | H2O [cytosol] + ATP [cytosol] + Putrescine [extracellular space] => ADP [cytosol] + Phosphate [cytosol] + H+ [cytosol] + Putrescine [cytosol] | several | 3.6.3.31 | NS506_RS18275 and NS506_RS18280 and NS506_RS18285 | -
rxn05173_c0: L-arabinose transport via ABC system | H2O [cytosol] + ATP [cytosol] + L-Arabinose [extracellular space] => ADP [cytosol] + Phosphate [cytosol] + H+ [cytosol] + L-Arabinose [cytosol] | several | - | NS506_RS02675 | -
rxn05608_c0: ATP phosphohydrolase (disaccharide-importing) | H2O [cytosol] + ATP [cytosol] + Amylotriose [extracellular space] => ADP [cytosol] + Phosphate [cytosol] + H+ [cytosol] + Amylotriose [cytosol] | several | 3.6.3.18 | NS506_RS02325 and NS506_RS02320 | -
rxn05170_c0: Maltose-ABC transport | H2O [cytosol] + ATP [cytosol] + Maltose [extracellular space] => ADP [cytosol] + Phosphate [cytosol] + H+ [cytosol] + Maltose [cytosol] | several | 3.6.3.18, 3.6.3.19, 3.A.1.1.- | NS506_RS02675 or (NS506_RS02325 and NS506_RS02320) | -
rxn05594_c0: Isethionate transport via ABC system | H2O [cytosol] + ATP [cytosol] + Isethionate [extracellular space] => ADP [cytosol] + Phosphate [cytosol] + H+ [cytosol] + Isethionate [cytosol] | several | - | NS506_RS33965 and NS506_RS33975 and NS506_RS33970 | -
rxn05512_c0: butanesulfonate transport via ABC system | H2O [cytosol] + ATP [cytosol] + butanesulfonate [extracellular space] => ADP [cytosol] + Phosphate [cytosol] + H+ [cytosol] + butanesulfonate [cytosol] | several | - | NS506_RS33965 and NS506_RS33975 and NS506_RS33970 | -
rxn05181_c0: Glycine betaine transport via ABC system | H2O [cytosol] + ATP [cytosol] + BET [extracellular space] => ADP [cytosol] + Phosphate [cytosol] + H+ [cytosol] + BET [cytosol] | several | 3.A.1.12.- | NS506_RS09680 or NS506_RS09685 or NS506_RS09670 | -
rxn05559_c0: formate transport in via proton symport | Formate [extracellular space] + H+ [extracellular space] <=> Formate [cytosol] + H+ [cytosol] | several | - | NS506_RS34320 | -
rxn05165_c0: nonpolar-amino-acid-transporting ATPase | H2O [cytosol] + ATP [cytosol] + L-Proline [extracellular space] => ADP [cytosol] + Phosphate [cytosol] + H+ [cytosol] + L-Proline [cytosol] | several | 3.6.3.22 | NS506_RS09680 or NS506_RS09685 | -
rxn05618_c0: manganese transport in via proton symport | Mn2+ [extracellular space] + H+ [extracellular space] => Mn2+ [cytosol] + H+ [cytosol] | several | 2.A.55.-.- | NS506_RS37195 | -
rxn05160_c0: monosaccharide-transporting ATPase | H2O [cytosol] + ATP [cytosol] + D-Ribose [extracellular space] => ADP [cytosol] + Phosphate [cytosol] + H+ [cytosol] + D-Ribose [cytosol] | several | 3.6.3.17 | NS506_RS19095 and NS506_RS19100 | -
rxn05656_c0: sulfoacetate transport via ABC system | H2O [cytosol] + ATP [cytosol] + Sulfoacetate [extracellular space] => ADP [cytosol] + Phosphate [cytosol] + H+ [cytosol] + Sulfoacetate [cytosol] | several | - | NS506_RS33965 and NS506_RS33975 and NS506_RS33970 | -
rxn10174_c0: maltohexaose transport via ABC system | H2O [cytosol] + ATP [cytosol] + Maltohexaose [extracellular space] => ADP [cytosol] + Phosphate [cytosol] + H+ [cytosol] + Maltohexaose [cytosol] | several | - | NS506_RS02325 or NS506_RS02320 | -
rxn05179_c0: nonpolar-amino-acid-transporting ATPase | H2O [cytosol] + ATP [cytosol] + L-Isoleucine [extracellular space] => ADP [cytosol] + Phosphate [cytosol] + H+ [cytosol] + L-Isoleucine [cytosol] | several | 3.6.3.22 | NS506_RS17240 or NS506_RS17255 or NS506_RS17260 or NS506_RS17250 | -
rxn05621_c0: methanesulfonate transport via ABC system | H2O [cytosol] + ATP [cytosol] + methanesulfonate [extracellular space] => ADP [cytosol] + Phosphate [cytosol] + H+ [cytosol] + methanesulfonate [cytosol] | several | - | NS506_RS33965 and NS506_RS33975 and NS506_RS33970 | -
rxn05155_c0: ATP phosphohydrolase (polar-amino-acid-importing) | H2O [cytosol] + ATP [cytosol] + L-Glutamine [extracellular space] => ADP [cytosol] + Phosphate [cytosol] + L-Glutamine [cytosol] + H+ [cytosol] | several | 3.6.3.21, 7.4.2.1 | NS506_RS05715 and NS506_RS17305 and NS506_RS17300 and NS506_RS19310 | -
rxn05168_c0: nonpolar-amino-acid-transporting ATPase | H2O [cytosol] + ATP [cytosol] + L-Valine [extracellular space] => ADP [cytosol] + Phosphate [cytosol] + H+ [cytosol] + L-Valine [cytosol] | several | 3.6.3.22 | NS506_RS17240 or NS506_RS17255 or NS506_RS17260 or NS506_RS17250 | -
rxn05147_c0: D-Glucose-ABC transport | H2O [cytosol] + ATP [cytosol] + D-Glucose [extracellular space] => ADP [cytosol] + Phosphate [cytosol] + D-Glucose [cytosol] + H+ [cytosol] | several | 7.5.2.- | NS506_RS02675 | -

Genes: NS506_RS29735, NS506_RS29740, NS506_RS29730, NS506_RS20465, NS506_RS20460, NS506_RS08550, NS506_RS25770, NS506_RS02905, NS506_RS02900, NS506_RS25765, NS506_RS02895, NS506_RS25755, NS506_RS02890, NS506_RS17240, NS506_RS17255, NS506_RS17260, NS506_RS17250, NS506_RS10985, NS506_RS33965, NS506_RS33975, NS506_RS33970, NS506_RS16455, NS506_RS23615, NS506_RS06615, NS506_RS18275, NS506_RS18280, NS506_RS18285, NS506_RS20455, NS506_RS02675, NS506_RS02325, NS506_RS02320, NS506_RS14960, NS506_RS09680, NS506_RS09685, NS506_RS09670, NS506_RS34320, NS506_RS37195, NS506_RS19095, NS506_RS19100, NS506_RS05715, NS506_RS17305, NS506_RS17300, NS506_RS19310